Tyrosine metabolism in an organism or community that the file does not name
Subsystem of Model Exported from COBRA Toolbox (emilpaulitz/PCM), a genome-scale metabolic model of an organism or community that the file does not name. It holds 6 reactions and 4 genes.

1. rxn02771 (R03943_EXP_1)
   N-Methyltyramine + S-Adenosylmethionine => H+, proton + Hordenine + Adenosylhomocysteine  (chloroplast)
   Genes: ATSus_1_1G57560
   Note: Imported from aragem model, gpr from Uniprot

2. 4-fumarylacetoacetate fumarylhydrolase (R01364)
   2 H+, proton + Acetoacetate + Fumarate => H2O, water + 4-Fumarylacetoacetate  (chloroplast)
   Note: Evidence and GPR from Uniprot or BRENDA

3. succinate-semialdehyde:NAD+ oxidoreductase (R00713)
   H2O, water + Succinate semialdehyde + NAD+ => NADH + Succinate + H+, proton  (chloroplast)
   Note: Evidence and GPR from Uniprot or BRENDA

4. 4-hydroxyphenylethanol:NAD+ oxidoreductase (R04304)
   NADH + H+, proton + 4-Hydroxyphenylacetaldehyde => 4-Hydroxyphenylethanol + NAD+  (chloroplast)
   Genes: ATSus_1_1G32590
   Note: Evidence and GPR from Uniprot or BRENDA

5. rxn02771 (R03943_EXP_2)
   N-Methyltyramine + S-Adenosylmethionine => H+, proton + Hordenine + Adenosylhomocysteine  (chloroplast)
   Genes: ATSus_1_3G58560
   Note: Imported from aragem model, gpr from Uniprot

6. rxn02771 (R03943_EXP_3)
   N-Methyltyramine + S-Adenosylmethionine => H+, proton + Hordenine + Adenosylhomocysteine  (chloroplast)
   Genes: ATSus_1_5G28400
   Note: Imported from aragem model, gpr from Uniprot

Genes: ATSus_1_1G57560, ATSus_1_3G58560, ATSus_1_5G28400, ATSus_1_1G32590